Cardiolipin Biosynthesis CL(14:0/20:2(11Z,14Z)/20:3(11Z,14Z,17Z)/22:5(4Z,7Z,10Z,13Z,16Z)) (PW203478)

Organism: Homo sapiens
Category: Metabolic

Description:
Cardiolipin (CL) is an important component of the inner mitochondrial membrane where it constitutes about 20% of the total lipid composition. It is essential for the optimal function of numerous enzymes that are involved in mitochondrial energy metabolism (Wikipedia). Cardiolipin biosynthesis occurs mainly in the mitochondria, but there also exists an alternative synthesis route for CDP-diacylglycerol that takes place in the endoplasmic reticulum. This second route may supplement this pathway. All membrane-localized enzymes are coloured dark green in the image. First, dihydroxyacetone phosphate (or glycerone phosphate) from glycolysis is used by the cytosolic enzyme glycerol-3-phosphate dehydrogenase [NAD(+)] to synthesize sn-glycerol 3-phosphate. Second, the mitochondrial outer membrane enzyme glycerol-3-phosphate acyltransferase esterifies an acyl-group to the sn-1 position of sn-glycerol 3-phosphate to form 1-acyl-sn-glycerol 3-phosphate (lysophosphatidic acid or LPA). Third, the enzyme 1-acyl-sn-glycerol-3-phosphate acyltransferase converts LPA into phosphatidic acid (PA or 1,2-diacyl-sn-glycerol 3-phosphate) by esterifying an acyl-group to the sn-2 position of the glycerol backbone. PA is then transferred to the inner mitochondrial membrane to continue cardiolipin synthesis. Fourth, magnesium-dependent phosphatidate cytidylyltransferase catalyzes the conversion of PA into CDP-diacylglycerol. Fifth, CDP-diacylglycerol--glycerol-3-phosphate 3-phosphatidyltransferase synthesizes phosphatidylglycerophosphate (PGP). Sixth, phosphatidylglycerophosphatase and protein-tyrosine phosphatase dephosphorylates PGP to form phosphatidylglycerol (PG). Last, cardiolipin synthase catalyzes the synthesis of cardiolipin by transferring a phosphatidyl group from a second CDP-diacylglycerol to PG. It requires a divalent metal cation cofactor.

Proteins:
Glycerol-3-phosphate dehydrogenase [NAD(+)], cytoplasmic (GPD1, P21695); 1-Acyl-sn-glycerol-3-phosphate acyltransferase epsilon (AGPAT5, Q9NUQ2); Phosphatidate cytidylyltransferase 2 (CDS2, O95674); CDP-diacylglycerol--glycerol-3-phosphate 3-phosphatidyltransferase, mitochondrial (PGS1, Q32NB8); Phosphatidylglycerophosphatase and protein-tyrosine phosphatase 1 (PTPMT1, Q8WUK0); Cardiolipin synthase (CRLS1, Q9UJA2); Glycerol-3-phosphate acyltransferase

Genes in the diagram:
GPAM

Metabolites:
Coenzyme A; Cytidine monophosphate; Cytidine triphosphate; Dihydroxyacetone phosphate; Eicosadienoyl-CoA; Glycerol 3-phosphate; Hydrogen Ion; LysoPA(14:0/0:0); NAD; NADH; PA(14:0/20:2(11Z,14Z)); PG(16:0/16:0); Phosphate; Pyrophosphate; Tetradecanoyl-CoA ; Water

Reactions among these elements:
1. Dihydroxyacetone phosphate + NADH => Glycerol 3-phosphate + NAD; catalyst: Glycerol-3-phosphate dehydrogenase [NAD(+)], cytoplasmic (GPD1)
2. Tetradecanoyl-CoA  + Glycerol 3-phosphate => Coenzyme A + LysoPA(14:0/0:0); catalyst: Glycerol-3-phosphate acyltransferase (GPAM), glycerol-3-phosphate acyltransferase
3. LysoPA(14:0/0:0) + Eicosadienoyl-CoA => Coenzyme A + PA(14:0/20:2(11Z,14Z)); catalyst: 1-Acyl-sn-glycerol-3-phosphate acyltransferase epsilon

References:
PMID 16678169, PMID 21173190, PMID 22409430, PMID 18238778, PMID 16460752